One subsystem of m9-EX_rib__D_e:8.33-EX_cytd_e:15.0Context_Model (extrevaro/e-merlin), a genome-scale metabolic model of Escherichia coli str. K-12 substr. MG1655: 3 reactions and 2 genes.
The model file names no subsystems; reactions are grouped by the subsystem or pathway that their identifiers have in BiGG, VMH, KEGG or MetaCyc, so a group may be only a fragment of its pathway.

1. E. coli biomass objective function (iJO1366) - WT - with 53.95 GAM estimate
   0.000223 10-Formyltetrahydrofolate [cytosol] + 0.000223 5-Methyltetrahydrofolate [cytosol] + 0.000279 Acetyl-CoA [cytosol] + 0.000223 2-Demethylmenaquinol 8 [cytosol] + 2.5e-05 [2Fe-2S] iron-sulfur cluster [cytosol] + 0.000223 Adenosylcobalamin [cytosol] + 0.000248 [4Fe-4S] iron-sulfur cluster [cytosol] + 0.499149 L-Alanine [cytosol] + 0.000223 S-Adenosyl-L-methionine [cytosol] + 0.28742 L-Arginine [cytosol] + 0.000223 FAD [cytosol] + 0.234232 L-Asparagine [cytosol] + 0.129799 CTP C9H12N3O14P3 [cytosol] + 0.000674 Copper [cytosol] + 0.234232 L-Aspartate [cytosol] + 0.006388 Fe2+ [cytosol] + 0.007428 Iron (Fe3+) [cytosol] + 0.088988 L-Cysteine [cytosol] + 54.12 ATP C10H12N5O13P3 [cytosol] + 0.024805 DATP C10H12N5O12P3 [cytosol] + 0.000116 Bis-molybdopterin guanine dinucleotide [cytosol] + 2e-06 Biotin [cytosol] + 0.025612 DCTP C9H12N3O13P3 [cytosol] + 0.004952 Calcium [cytosol] + 0.025612 DGTP C10H12N5O13P3 [cytosol] + 0.000223 Chorismate [cytosol] + 0.004952 Chloride [cytosol] + 0.000168 CoA [cytosol] + 2.4e-05 Co2+ [cytosol] + 0.255712 L-Glutamine [cytosol] + 0.255712 L-Glutamate [cytosol] + 0.024805 DTTP C10H13N2O14P3 [cytosol] + 0.595297 Glycine [cytosol] + 0.154187 Glycogen C6H10O5 [cytosol] + 0.000223 Enterochelin [cytosol] + 0.437778 L-Leucine [cytosol] + 3e-06 Lipoate (protein bound) [cytosol] + 0.333448 L-Lysine [cytosol] + 0.000223 Reduced glutathione [cytosol] + 0.209121 GTP C10H12N5O14P3 [cytosol] + 3.1e-05 Malonyl CoA C24H33N7O19P3S [cytosol] + 48.7529 H2O [cytosol] + 0.149336 L-Methionine [cytosol] + 0.000223 Heme O C49H56FeN4O5 [cytosol] + 0.008253 Magnesium [cytosol] + 0.000223 5,10-Methylenetetrahydrofolate [cytosol] + 0.092056 L-Histidine [cytosol] + 0.000658 Manganese [cytosol] + 0.012366 Phosphatidylethanolamine (dihexadecanoyl, n-C16:0) [cytosol] + 0.009618 Phosphatidylethanolamine (dihexadec-9enoyl, n-C16:1) [cytosol] + 7e-06 Molybdate [cytosol] + 0.004957 Phosphatidylethanolamine (dioctadec-11-enoyl, n-C18:1) [cytosol] + 7e-06 Molybdopterin cytosine dinucleotide [cytosol] + 7e-06 Molybdopterin guanine dinucleotide [cytosol] + 0.000223 Menaquinol 8 [cytosol] + 0.005707 Phosphatidylglycerol (dihexadecanoyl, n-C16:0) [cytosol] + 0.004439 Phosphatidylglycerol (dihexadec-9-enoyl, n-C16:1) [cytosol] + 0.002288 Phosphatidylglycerol (dioctadec-11-enoyl, n-C18:1) [cytosol] + 0.001787 NAD+ [cytosol] + 4.5e-05 NADH [cytosol] + 0.180021 L-Phenylalanine [cytosol] + 0.000112 NADP+ [cytosol] + 0.000335 NADPH [cytosol] + 0.000223 Protoheme C34H30FeN4O4 [cytosol] + 0.012379 Ammonium [cytosol] + 0.282306 L-Isoleucine [cytosol] + 0.000307 Nickel [cytosol] + 0.214798 L-Proline [cytosol] + 0.18569 Potassium [cytosol] + 0.03327 Putrescine [cytosol] + 0.000223 Pyridoxal 5'-phosphate [cytosol] + 0.000223 Ubiquinol-8 [cytosol] + 0.140101 UTP C9H11N2O15P3 [cytosol] + 0.000223 5,6,7,8-Tetrahydrofolate [cytosol] + 0.411184 L-Valine [cytosol] + 0.000223 Thiamine diphosphate [cytosol] + 0.246506 L-Threonine [cytosol] + 0.000223 Riboflavin C17H20N4O6 [cytosol] + 0.000324 Zinc [cytosol] + 0.209684 L-Serine [cytosol] + 0.000223 Siroheme C42H36FeN4O16 [cytosol] + 0.004126 Sulfate [cytosol] + 0.006744 Spermidine [cytosol] + 0.055234 L-Tryptophan [cytosol] + 9.8e-05 Succinyl-CoA [cytosol] + 0.133993 L-Tyrosine [cytosol] + 5.5e-05 Undecaprenyl diphosphate [cytosol] + 0.008151 Core oligosaccharide lipid A [extracellular space] + 0.002944 Cardiolipin (tetrahexadecanoyl, n-C16:0) [periplasm] + 0.00229 Cardiolipin (tetrahexadec-9-enoyl, n-C16:1) [periplasm] + 0.00118 Cardiolipin (tetraoctadec-11-enoyl, n-C18:1) [periplasm] + 0.005381 Two linked disacharide tetrapeptide murein units (uncrosslinked, middle of chain) [periplasm] + 0.005448 Two disacharide linked murein units, tetrapeptide corsslinked tetrapeptide (A2pm->D-ala) (middle of chain) [periplasm] + 0.000673 Three disacharide linked murein units (tetrapeptide crosslinked tetrapeptide (A2pm->D-ala) & tetrapeptide corsslinked tetrapeptide (A2pm->D-ala)) (middle of chain) [periplasm] + 0.031798 Phosphatidylethanolamine (dihexadecanoyl, n-C16:0) [periplasm] + 0.024732 Phosphatidylethanolamine (dihexadec-9enoyl, n-C16:1) [periplasm] + 0.012747 Phosphatidylethanolamine (dioctadec-11-enoyl, n-C18:1) [periplasm] + 0.004892 Phosphatidylglycerol (dihexadecanoyl, n-C16:0) [periplasm] + 0.003805 Phosphatidylglycerol (dihexadec-9-enoyl, n-C16:1) [periplasm] + 0.001961 Phosphatidylglycerol (dioctadec-11-enoyl, n-C18:1) [periplasm] + 0.001345 Two linked disacharide tripeptide murein units (uncrosslinked, middle of chain) [periplasm] + 0.000605 Two disacharide linked murein units, tripeptide crosslinked tetrapeptide (A2pm->D-ala) (middle of chain) [periplasm] -> 53.95 ADP C10H12N5O10P2 [cytosol] + 53.95 H+ [cytosol] + 53.9459 Phosphate [cytosol] + 0.749831 Diphosphate [cytosol]

2. ATP maintenance requirement, EC 3.6.1.15, 3.6.1.3, 3.6.1.5
   ATP C10H12N5O13P3 + H2O -> ADP C10H12N5O10P2 + H+ + Phosphate  (cytosol)

3. Nucleoside-triphosphatase (ATP), EC 3.6.1.15, 3.6.1.3, 3.6.1.5
   ATP C10H12N5O13P3 + H2O -> ADP C10H12N5O10P2 + H+ + Phosphate  (cytosol)
   Genes: hscC [b0650] or rsgA [b4161]

Subsystem: Biomass and maintenance functions